One subsystem of Path2Models BMID000000140946, a genome-scale metabolic model of Spirochaeta smaragdinae (strain DSM 11293 / JCM 15392 / SEBR 4228): 12 reactions and 15 genes.
The model assigns no subsystems; reactions are grouped by the KEGG pathway of their KEGG reaction, so a group may be only a fragment of its pathway. Arrows are two-way because the pipeline did not curate directions.

1. ATP:thiamine-diphosphate phosphotransferase, EC 2.7.4.15, 2.7.6.2
   Thiamin triphosphate + ADP ⇌ ATP + Thiamine diphosphate  (intracellular)
   Genes: Spirs_1940
   KEGG R00616

2. ATP:thiamine diphosphotransferase, EC 2.7.6.2
   H(+) + AMP + Thiamine diphosphate ⇌ ATP + Thiamine  (intracellular)
   Genes: Spirs_1940
   KEGG R00619

3. Thiamin-triphosphate phosphohydrolase, EC 3.6.1.28
   Thiamin triphosphate + H2O ⇌ H(+) + Thiamine diphosphate + phosphate  (intracellular)
   Genes: Spirs_1940
   KEGG R00618

4. ATP:thiamin-phosphate phosphotransferase, EC 2.7.4.16
   ATP + thiamine(1+) monophosphate(2-) ⇌ ADP + Thiamine diphosphate  (intracellular)
   Genes: MetaCyc_GI0C_2983_MONOMER
   KEGG R00617

5. L-cysteine:[ThiI] sulfurtransferase, EC 2.8.1.7
   L-cysteine zwitterion + [Enzyme]-cysteine ⇌ L-alanine zwitterion + [Enzyme]-S-sulfanylcysteine  (intracellular)
   Genes: Spirs_0064 or Spirs_1900 or Spirs_3075 or Spirs_3170
   KEGG R07460

6. R07461
   [Enzyme]-S-sulfanylcysteine + C15813 ⇌ C15814  (intracellular)
   Genes: Spirs_1899
   KEGG R07461

7. ATP:4-methyl-5-(2-hydroxyethyl)-thiazole 2-phosphotransferase, EC 2.7.1.50
   H(+) + ADP + 4-methyl-5-(2-phosphonatooxyethyl)thiazole(2-) ⇌ ATP + 5-(2-hydroxyethyl)-4-methylthiazole  (intracellular)
   Genes: Spirs_0760 or MetaCyc_GI0C_768_MONOMER
   KEGG R04448

8. ATP:4-amino-2-methyl-5-phosphomethylpyrimidine phosphotransferase, EC 2.7.4.7
   2-Methyl-4-amino-5-hydroxymethylpyrimidine diphosphate + ADP ⇌ ATP + 4-amino-2-methyl-5-phosphonatomethylpyrimidine(2-)  (intracellular)
   Genes: Spirs_0762 or MetaCyc_GI0C_770_MONOMER
   KEGG R04509

9. ATP:4-amino-5-hydroxymethyl-2-methylpyrimidine 5-phosphotransferase, EC 2.7.1.49
   H(+) + ADP + 4-amino-2-methyl-5-phosphonatomethylpyrimidine(2-) ⇌ ATP + 4-amino-5-hydroxymethyl-2-methylpyrimidine  (intracellular)
   Genes: Spirs_0762 or MetaCyc_GI0C_770_MONOMER
   KEGG R03471

10. 2-methyl-4-amino-5-hydroxymethylpyrimidine-diphosphate:4-methyl-5-(2-phosphoethyl)-thiazole 2-methyl-4-aminopyridine-5-methenyltransferase, EC 2.5.1.3
   H(+) + 2-Methyl-4-amino-5-hydroxymethylpyrimidine diphosphate + 4-methyl-5-(2-phosphonatooxyethyl)thiazole(2-) ⇌ diphosphate(3-) + thiamine(1+) monophosphate(2-)  (intracellular)
   Genes: Spirs_0759 or MetaCyc_GI0C_767_MONOMER
   KEGG R03223

11. 1-Deoxy-D-xylulose-5-phosphate pyruvate-lyase (carboxylating), EC 2.2.1.7
   H(+) + pyruvate + D-glyceraldehyde 3-phosphate ⇌ CO(2) + 1-deoxy-D-xylulose 5-phosphate(2-)  (intracellular)
   Genes: Spirs_2884 or MetaCyc_GI0C_2927_MONOMER
   KEGG R05636

12. 2-(2-carboxy-4-methylthiazol-5-yl)ethyl phosphate isomerase, EC 5.3.99.10
   2-(2-carboxy-4-methylthiazol-5-yl)ethyl phosphate ⇌ (R,Z)- 2-(2-carboxy-4-methylthiazol-5(2H)-ylidene)ethyl phosphate  (intracellular)
   KEGG R09977

Genes: Spirs_1940, Spirs_1899, Spirs_0064, Spirs_1900, Spirs_3075, Spirs_3170, Spirs_0760, MetaCyc_GI0C_768_MONOMER, Spirs_0762, MetaCyc_GI0C_770_MONOMER, Spirs_0759, MetaCyc_GI0C_767_MONOMER, Spirs_2884, MetaCyc_GI0C_2927_MONOMER, MetaCyc_GI0C_2983_MONOMER

Subsystem: Thiamine metabolism